One subsystem of FNED7-bin-2_model_KBase_model (celawson87/reverseEcology), a genome-scale metabolic model of an organism or community that the file does not name: 3 reactions and 4 genes.
The model file names no subsystems; reactions are grouped by the subsystem or pathway that their identifiers have in BiGG, VMH, KEGG or MetaCyc, so a group may be only a fragment of its pathway.

1. R Butane 2 3 diol NAD oxidoreductase, EC 1.1.1.4
   NAD + BDOH ⇌ NADH + H+ + ACTN  (cytosol_0)
   Genes: FNED7-bin-2.genome.CDS.1492

2. Acetoin racemase, EC 5.1.2.4
   ACTN ⇌ (S)-Acetoin  (cytosol_0)
   Genes: FNED7-bin-2.genome.CDS.2610

3. Acetoacetate:CoA ligase (AMP-forming), EC 6.2.1.16
   ATP + CoA + Acetoacetate → PPi + AMP + H+ + Acetoacetyl-CoA  (cytosol_0)
   Genes: FNED7-bin-2.genome.CDS.2013 or FNED7-bin-2.genome.CDS.2730

Genes: FNED7-bin-2.genome.CDS.1492, FNED7-bin-2.genome.CDS.2610, FNED7-bin-2.genome.CDS.2013, FNED7-bin-2.genome.CDS.2730

Subsystem: Butanoate metabolism